GCA_013009555.1 (dienerlab/2026_strain_course): lipid IVA biosynthesis (generic)
Organism: an organism or community that the file does not name
4 reactions and 4 genes.

reaction | equation | compartment | EC | gene rule | PMID
UDP-3-O-[(3R)-3-hydroxymyristoyl]-N-acetylglucosamine amidohydrolase | H2O + UDP-3-O-(beta-hydroxymyristoyl)-N-acetylglucosamine ⇌ Acetate + UDP-3-O-(beta-hydroxymyristoyl)-D-glucosamine | cytosol | 3.5.1.108 | CP046176_1_3335 | -
(3R)-3-hydroxymyristoyl-[acyl-carrier protein]:UDP-3-O-[(3R)-3-hydroxymyristoyl]-alpha-D-glucosamine N-acetyltransferase | UDP-3-O-(beta-hydroxymyristoyl)-D-glucosamine + HMA → H+ + UDP-2,3-bis(3-hydroxytetradecanoyl)glucosamine + ACP | cytosol | 2.3.1.191 | CP046176_1_3334 | -
UDP-2,3-bis[(3R)-3-hydroxymyristoyl]-alpha-D-glucosamine 2,3-bis[(3R)-3-hydroxymyristoyl]-beta-D-glucosaminyl 1-phosphate phosphohydrolase | H2O + UDP-2,3-bis(3-hydroxytetradecanoyl)glucosamine → 2 H+ + UMP + Lipid X | cytosol | 3.6.1.54 | CP046176_1_3753 | -
ATP:2,3,2',3'-tetrakis(3-hydroxytetradecanoyl)-D-glucosaminyl-beta-D-1,6-glucosaminyl-alpha-phosphate 4-O'-phosphotransferase | ATP + Lipid A disaccharide → H+ + ADP + Lipid IV(A) | cytosol | 2.7.1.130 | CP046176_1_361 | -

Genes: CP046176_1_3753, CP046176_1_3335, CP046176_1_361, CP046176_1_3334